A KEGG organism pathway
Organism: Pseudomonas pergaminensis (Prokaryotes > Bacteria > other Gammaproteobacteria > Pseudomonas)
Derived from the reference map by orthology, which does not show that the pathway is active here.
Only part of this genome's gene assignments is listed here. (part 2 of 2)

## Further reactions
Malonyl-CoA <=> Dodecanoyl-[acyl-carrier protein]. Malonyl-CoA + Acetyl-CoA <=> Dodecanoyl-[acyl-carrier protein] (R11671). Catalysed by 3-oxoacyl-[acyl-carrier protein] reductase: fabG (KUA23_02165), KUA23_03410, KUA23_05595, KUA23_05600, KUA23_10280, KUA23_15210, KUA23_16770, KUA23_22640, fabG (KUA23_22910); [acyl-carrier-protein] S-malonyltransferase: fabD.
4-Hydroxybenzoyl-CoA <=> 4-Hydroxybenzoate. 4-Hydroxybenzoyl-CoA + H2O <=> 4-Hydroxybenzoate + CoA (R01301, EC 3.1.2.23). Catalysed by 4-hydroxybenzoyl-CoA thioesterase: ybgC (KUA23_24110).
L-Aspartate <=> Oxaloacetate. L-Aspartate + 2-Oxoglutarate <=> Oxaloacetate + L-Glutamate (R00355, EC 2.6.1.1). Catalysed by aspartate aminotransferase: KUA23_21745.
Oxaloacetate <=> Phosphoenolpyruvate. ATP + Oxaloacetate <=> ADP + Phosphoenolpyruvate + CO2 (R00341, EC 4.1.1.49). Catalysed by phosphoenolpyruvate carboxykinase (ATP): KUA23_01280.
Pyruvate <=> Phosphoenolpyruvate. ATP + Pyruvate + H2O <=> AMP + Phosphoenolpyruvate + Orthophosphate (R00199, EC 2.7.9.2). Catalysed by pyruvate, water dikinase: ppsA (KUA23_22515).
Pyruvate <=> Phosphoenolpyruvate. ATP + Pyruvate <=> ADP + Phosphoenolpyruvate (R00200, EC 2.7.1.40). Catalysed by pyruvate kinase: pyk (KUA23_09295), pyk (KUA23_24290).
Pyruvate <=> Acetyl-CoA. Pyruvate + CoA + NAD+ <=> Acetyl-CoA + CO2 + NADH + H+ (R00209, EC 1.2.1.104). Catalysed by pyruvate dehydrogenase E1 component: aceE (KUA23_02355), mdeB (KUA23_13065), aceE (KUA23_19350); dihydrolipoyl dehydrogenase: lpdA; pyruvate dehydrogenase E2 component (dihydrolipoyllysine-residue acetyltransferase): aceF (KUA23_02350), KUA23_11970.
4-Coumarate <=> 4-Hydroxystyrene. 4-Coumarate <=> 4-Hydroxystyrene + CO2 (R02952, EC 4.1.1.102). Catalysed by flavin prenyltransferase: ubiX.
Dopamine <=> 3,4-Dihydroxyphenylacetaldehyde. Dopamine + H2O + Oxygen <=> 3,4-Dihydroxyphenylacetaldehyde + Ammonia + Hydrogen peroxide (R04300, EC 1.4.3.4). Catalysed by monoamine oxidase: KUA23_19920.
L-Tyrosine <=> 3-(4-Hydroxyphenyl)pyruvate. L-Tyrosine + 2-Oxoglutarate <=> 3-(4-Hydroxyphenyl)pyruvate + L-Glutamate (R00734, EC 2.6.1.1). Catalysed by aspartate aminotransferase: KUA23_21745.
Dimethylallyl diphosphate <=> tRNA containing 6-isopentenyladenosine. Dimethylallyl diphosphate + tRNA adenine <=> Diphosphate + tRNA containing 6-isopentenyladenosine (R01122, EC 2.5.1.75). Catalysed by tRNA dimethylallyltransferase: miaA (KUA23_02650).
Dimethylallyl diphosphate <=> 1-Hydroxy-2-methyl-2-butenyl 4-diphosphate. Dimethylallyl diphosphate + 2 Oxidized ferredoxin + H2O <=> 1-Hydroxy-2-methyl-2-butenyl 4-diphosphate + 2 Reduced ferredoxin + 2 H+ (R08210, EC 1.17.7.4). Catalysed by 4-hydroxy-3-methylbut-2-en-1-yl diphosphate reductase: ispH.
Menaquinone <=> Menaquinol. Menaquinone + H+ + NADH <=> Menaquinol + NAD+ (R02964, EC 1.6.5.2). Catalysed by NAD(P)H dehydrogenase (quinone): wrbA (KUA23_17845).
Phylloquinol <=> Phylloquinone. Phylloquinone + NADH + H+ <=> Phylloquinol + NAD+ (R03816, EC 1.6.5.2). Catalysed by NAD(P)H dehydrogenase (quinone): wrbA.
Diacetyl <=> (S)-Acetoin. Diacetyl + NADH + H+ <=> (S)-Acetoin + NAD+ (R09078, EC 1.1.1.304). Catalysed by meso-butanediol dehydrogenase / (S,S)-butanediol dehydrogenase / diacetyl reductase: KUA23_11950.
L-Valine <=> 3-Methyl-2-oxobutanoic acid. L-Valine + Pyruvate <=> 3-Methyl-2-oxobutanoic acid + L-Alanine (R01215, EC 2.6.1.66). Catalysed by alanine-synthesizing transaminase: KUA23_09000.
2-Oxoglutarate <=> Succinyl-CoA. 2-Oxoglutarate + CoA + NAD+ <=> Succinyl-CoA + CO2 + NADH + H+ (R08549, EC 1.2.1.105). Catalysed by dihydrolipoyl dehydrogenase: lpdA; 2-oxoglutarate dehydrogenase E2 component (dihydrolipoamide succinyltransferase): odhB (KUA23_09410).
L-Glutamate <=> 2-Oxoglutarate. 2 L-Glutamate + NADP+ <=> L-Glutamine + 2-Oxoglutarate + NADPH + H+ (R00114, EC 1.4.1.13). Catalysed by glutamate synthase (NADPH) large chain: gltB (KUA23_02125); glutamate synthase (NADPH) small chain: KUA23_02130.
L-Glutamate <=> L-Glutamyl 5-phosphate. ATP + L-Glutamate <=> ADP + L-Glutamyl 5-phosphate (R00239, EC 2.7.2.11). Catalysed by glutamate 5-kinase: proB (KUA23_25220).
L-Glutamate <=> N-Acetyl-L-glutamate. Acetyl-CoA + L-Glutamate <=> CoA + N-Acetyl-L-glutamate (R00259, EC 2.3.1.1). Catalysed by glutamate N-acetyltransferase / amino-acid N-acetyltransferase: argJ (KUA23_24205); amino-acid N-acetyltransferase: argA (KUA23_28685); N-acetylglutamate synthase: KUA23_17270.
N-Acetyl-L-glutamate <=> N-Acetyl-L-glutamate 5-phosphate. ATP + N-Acetyl-L-glutamate <=> ADP + N-Acetyl-L-glutamate 5-phosphate (R02649, EC 2.7.2.8). Catalysed by acetylglutamate kinase: argB (KUA23_29290).
L-Glutamate + L-Aspartate 4-semialdehyde <=> 2-Oxoglutarate + L-2,4-Diaminobutanoate (R06977, EC 2.6.1.76). Catalysed by diaminobutyrate-2-oxoglutarate transaminase: KUA23_21335.
Uroporphyrinogen I <=> Coproporphyrinogen I. Uroporphyrinogen I <=> Coproporphyrinogen I + 4 CO2 (R04972, EC 4.1.1.37). Catalysed by uroporphyrinogen decarboxylase: hemE.
Protoporphyrin <=> Magnesium protoporphyrin. ATP + Protoporphyrin + Magnesium cation + H2O <=> ADP + Orthophosphate + Magnesium protoporphyrin + 2 H+ (R03877, EC 6.6.1.1). Catalysed by magnesium chelatase subunit I: KUA23_12510.
Heme <=> Heme O. Heme + H2O + trans,trans-Farnesyl diphosphate <=> Heme O + Diphosphate (R07411, EC 2.5.1.141). Catalysed by heme o synthase: cyoE (KUA23_00330), cyoE (KUA23_25040).
Heme O <=> Heme A. Heme O + H2O + 2 Acceptor <=> Heme A + 2 Reduced acceptor (R07412, EC 1.17.99.9). Catalysed by heme a synthase: KUA23_00325.
Heme <=> Biliverdin-IX-delta. Heme + 3 Reduced acceptor + 3 Oxygen <=> Biliverdin-IX-delta + CO + Fe2+ + 3 Acceptor + 3 H2O (R11816, EC 1.14.99.58). Catalysed by heme oxygenase (biliverdin-IX-beta and delta-forming): KUA23_24385; heme oxygenase (biliverdin-IX-beta and delta-forming): KUA23_24470.
3-Phospho-D-glycerate <=> 3-Phospho-D-glyceroyl phosphate. ATP + 3-Phospho-D-glycerate <=> ADP + 3-Phospho-D-glyceroyl phosphate (R01512, EC 2.7.2.3). Catalysed by phosphoglycerate kinase: KUA23_27915.
3-Phospho-D-glycerate <=> 3-Phosphonooxypyruvate. 3-Phospho-D-glycerate + NAD+ <=> 3-Phosphonooxypyruvate + NADH + H+ (R01513, EC 1.1.1.95). Catalysed by D-3-phosphoglycerate dehydrogenase / 2-oxoglutarate reductase: serA (KUA23_28525).
L-Serine <=> Pyruvate. L-Serine <=> Pyruvate + Ammonia (R00220, EC 4.3.1.17, 4.3.1.19). Catalysed by L-serine dehydratase: KUA23_05395, KUA23_24035, KUA23_27770; threonine dehydratase: ilvA (KUA23_12830), ilvA (KUA23_28490).
L-Serine <=> O-Phospho-L-serine. O-Phospho-L-serine + H2O <=> L-Serine + Orthophosphate (R00582, EC 3.1.3.3). Catalysed by phosphoserine phosphatase: serB (KUA23_02580); phosphoserine / homoserine phosphotransferase: thrH.
O-Phospho-L-serine <=> 3-Phosphonooxypyruvate. O-Phospho-L-serine + 2-Oxoglutarate <=> 3-Phosphonooxypyruvate + L-Glutamate (R04173, EC 2.6.1.52). Catalysed by phosphoserine aminotransferase: serC (KUA23_08500).
L-Serine <=> L-Cysteine. L-Serine + Hydrogen sulfide <=> L-Cysteine + H2O (R00891, EC 4.2.1.22). Catalysed by cystathionine beta-synthase: KUA23_16230.
L-Serine <=> L-Cystathionine. L-Serine + L-Homocysteine <=> L-Cystathionine + H2O (R01290, EC 4.2.1.22). Catalysed by cystathionine beta-synthase: KUA23_16230.
L-Cystathionine <=> L-Cysteine. L-Cystathionine + H2O <=> L-Cysteine + Ammonia + 2-Oxobutanoate (R01001, EC 4.4.1.1). Catalysed by cystathionine gamma-lyase: KUA23_16235.
L-Cystathionine <=> L-Homocysteine. L-Cystathionine + H2O <=> L-Homocysteine + Ammonia + Pyruvate (R01286, EC 4.4.1.13). Catalysed by cysteine-S-conjugate beta-lyase: metC (KUA23_14495).
L-Homocysteine <=> L-Methionine. 5-Methyltetrahydrofolate + L-Homocysteine <=> Tetrahydrofolate + L-Methionine (R00946, EC 2.1.1.13). Catalysed by 5-methyltetrahydrofolate--homocysteine methyltransferase: metH (KUA23_12460).
2-(2'-Methylthio)ethylmalic acid <=> 3-(2'-Methylthio)ethylmalic acid (R08620, EC 4.2.1.170). Catalysed by 3-isopropylmalate/(R)-2-methylmalate dehydratase large subunit: leuC.
2-Oxo-5-methylthiopentanoic acid <=> Homomethionine. 2-Oxo-5-methylthiopentanoic acid + L-Amino acid <=> Homomethionine + 2-Oxo acid (R08622, EC 2.6.1.-). Catalysed by branched-chain amino acid aminotransferase: KUA23_19595.
D-Glycerate <=> 2-Phospho-D-glycerate. D-Glycerate + ATP <=> 2-Phospho-D-glycerate + ADP (R08572, EC 2.7.1.165). Catalysed by glycerate 2-kinase: KUA23_15510; glycerate 2-kinase: KUA23_09300.
2-Phospho-D-glycerate <=> Phosphoenolpyruvate. 2-Phospho-D-glycerate <=> Phosphoenolpyruvate + H2O (R00658, EC 4.2.1.11). Catalysed by enolase 1/2/3: eno (KUA23_06530).
2-Phospho-D-glycerate <=> 3-Phospho-D-glycerate (R01518, EC 5.4.2.12). Catalysed by 2,3-bisphosphoglycerate-independent phosphoglycerate mutase: gpmI (KUA23_01690).
Ammonia <=> Carbamoyl phosphate. ATP + Ammonia + HCO3- <=> ADP + Carbamoyl phosphate + H2O (R00150, EC 2.7.2.2). Catalysed by carbamate kinase: arcC (KUA23_24010).
Ammonia <=> L-Glutamine. L-Glutamine + H2O <=> L-Glutamate + Ammonia (R00256, EC 3.5.1.2, 3.5.1.38, 6.3.5.5). Catalysed by glutaminase: glsB (KUA23_17495); carbamoyl-phosphate synthase large subunit: carB; carbamoyl-phosphate synthase small subunit: carA; glutamin-(asparagin-)ase: KUA23_20155.
L-Proline <=> (S)-1-Pyrroline-5-carboxylate. L-Proline + NAD+ <=> (S)-1-Pyrroline-5-carboxylate + NADH + H+ (R01248, EC 1.5.1.2). Catalysed by pyrroline-5-carboxylate reductase: KUA23_16185, proC (KUA23_28195).
L-Proline <=> (S)-1-Pyrroline-5-carboxylate. L-Proline + NADP+ <=> (S)-1-Pyrroline-5-carboxylate + NADPH + H+ (R01251, EC 1.5.1.2). Catalysed by pyrroline-5-carboxylate reductase: KUA23_16185, proC.
L-Proline <=> (S)-1-Pyrroline-5-carboxylate. L-Proline + Quinone <=> (S)-1-Pyrroline-5-carboxylate + Hydroquinone (R01253, EC 1.5.5.2). Catalysed by RHH-type transcriptional regulator, proline utilization regulon repressor / proline dehydrogenase / delta 1-pyrroline-5-carboxylate dehydrogenase: putA (KUA23_02305).
Links D-Glyceraldehyde and D-Glycerate. D-Glyceraldehyde + NAD+ + H2O <=> D-Glycerate + NADH + H+ (R01752, EC 1.2.1.3). Catalysed by aldehyde dehydrogenase (NAD+): KUA23_14745.
CDP-diacylglycerol <=> Phosphatidylserine. CDP-diacylglycerol + L-Serine <=> CMP + Phosphatidylserine (R01800, EC 2.7.8.8). Catalysed by CDP-diacylglycerol---serine O-phosphatidyltransferase: pssA (KUA23_13635); CDP-diacylglycerol---serine O-phosphatidyltransferase: pssA (KUA23_25475).
Phosphatidylserine <=> Phosphatidylethanolamine. Phosphatidylserine <=> Phosphatidylethanolamine + CO2 (R02055, EC 4.1.1.65). Catalysed by phosphatidylserine decarboxylase: asd (KUA23_02585).
Phosphatidate <=> CDP-diacylglycerol. CTP + Phosphatidate <=> Diphosphate + CDP-diacylglycerol (R01799, EC 2.7.7.41). Catalysed by phosphatidate cytidylyltransferase: KUA23_29915.
CDP-diacylglycerol <=> Phosphatidylcholine. CDP-diacylglycerol + Choline <=> CMP + Phosphatidylcholine (R05794, EC 2.7.8.24). Catalysed by phosphatidylcholine synthase: pcsA (KUA23_13055).
Phosphatidate <=> 1-Acyl-sn-glycerol 3-phosphate. Phosphatidate + CoA <=> 1-Acyl-sn-glycerol 3-phosphate + Acyl-CoA (R02241, EC 2.3.1.51). Catalysed by 1-acyl-sn-glycerol-3-phosphate acyltransferase: KUA23_00040, KUA23_22675.
ADP <=> ATP. ATP + NDP <=> ADP + Nucleoside triphosphate (R00331, EC 2.7.4.6). Catalysed by nucleoside-diphosphate kinase: ndk (KUA23_24825).
L-Glutamate 5-semialdehyde <=> L-Glutamyl 5-phosphate. L-Glutamate 5-semialdehyde + Orthophosphate + NADP+ <=> L-Glutamyl 5-phosphate + NADPH + H+ (R03313, EC 1.2.1.41). Catalysed by glutamate-5-semialdehyde dehydrogenase: KUA23_26440.
N-Acetyl-L-glutamate 5-semialdehyde <=> N-Acetyl-L-glutamate 5-phosphate. N-Acetyl-L-glutamate 5-semialdehyde + Orthophosphate + NADP+ <=> N-Acetyl-L-glutamate 5-phosphate + NADPH + H+ (R03443, EC 1.2.1.38). Catalysed by N-acetyl-gamma-glutamyl-phosphate reductase: argC (KUA23_27125).
L-Ornithine <=> Putrescine. L-Ornithine <=> Putrescine + CO2 (R00670, EC 4.1.1.17). Catalysed by ornithine decarboxylase: KUA23_04300.
L-Ornithine <=> L-Proline. L-Ornithine <=> L-Proline + Ammonia (R00671, EC 4.3.1.12). Catalysed by ornithine cyclodeaminase: KUA23_19610.
sn-Glycerol 3-phosphate <=> Glycerone phosphate. sn-Glycerol 3-phosphate + NAD+ <=> Glycerone phosphate + NADH + H+ (R00842, EC 1.1.1.94). Catalysed by glycerol-3-phosphate dehydrogenase (NAD(P)+): KUA23_09510.
sn-Glycerol 3-phosphate <=> Glycerone phosphate. sn-Glycerol 3-phosphate + NADP+ <=> Glycerone phosphate + NADPH + H+ (R00844, EC 1.1.1.94). Catalysed by glycerol-3-phosphate dehydrogenase (NAD(P)+): KUA23_09510.
sn-Glycerol 3-phosphate <=> Glycerone phosphate. sn-Glycerol 3-phosphate + FAD <=> Glycerone phosphate + FADH2 (R00848, EC 1.1.5.3). Catalysed by glycerol-3-phosphate dehydrogenase: glpD (KUA23_05875).
sn-Glycerol 3-phosphate <=> 1-Acyl-sn-glycerol 3-phosphate. sn-Glycerol 3-phosphate + Acyl-CoA <=> 1-Acyl-sn-glycerol 3-phosphate + CoA (R00851, EC 2.3.1.15). Catalysed by glycerol-3-phosphate O-acyltransferase: plsB (KUA23_06345).
sn-Glycerol 3-phosphate <=> 1-Acyl-sn-glycerol 3-phosphate. Acyl phosphate + sn-Glycerol 3-phosphate <=> 1-Acyl-sn-glycerol 3-phosphate + Orthophosphate (R12241, EC 2.3.1.275). Catalysed by acyl phosphate:glycerol-3-phosphate acyltransferase: plsY (KUA23_27325).
D-Ribulose 5-phosphate <=> D-Xylulose 5-phosphate (R01529, EC 5.1.3.1). Catalysed by ribulose-phosphate 3-epimerase: rpe (KUA23_27200).
2-Polyprenyl-6-methoxyphenol <=> 2-Polyprenyl-6-methoxy-1,4-benzoquinone. 2-Polyprenyl-6-methoxyphenol + Oxygen <=> 2-Polyprenyl-6-methoxy-1,4-benzoquinone + H2O (R08773, EC 1.14.13.-). Catalysed by 2-octaprenyl-6-methoxyphenol hydroxylase: ubiH.
2-Polyprenyl-6-methoxy-1,4-benzoquinone <=> 2-Polyprenyl-3-methyl-6-methoxy-1,4-benzoquinone. 2-Polyprenyl-6-methoxy-1,4-benzoquinone + S-Adenosyl-L-methionine <=> 2-Polyprenyl-3-methyl-6-methoxy-1,4-benzoquinone + S-Adenosyl-L-homocysteine (R08774). Catalysed by demethylmenaquinone methyltransferase / 2-methoxy-6-polyprenyl-1,4-benzoquinol methylase: ubiE.
2-Polyprenyl-3-methyl-6-methoxy-1,4-benzoquinone <=> 2-Polyprenyl-3-methyl-5-hydroxy-6-methoxy-1,4-benzoquinone. 2-Polyprenyl-3-methyl-6-methoxy-1,4-benzoquinone + Reduced acceptor + Oxygen <=> 2-Polyprenyl-3-methyl-5-hydroxy-6-methoxy-1,4-benzoquinone + Acceptor + H2O (R08775, EC 1.14.13.-). Catalysed by 3-demethoxyubiquinol 3-hydroxylase: coq7.
D-Fructose 1,6-bisphosphate <=> Glycerone phosphate + D-Glyceraldehyde 3-phosphate (R01068, EC 4.1.2.13). Catalysed by fructose-bisphosphate aldolase, class II: fba (KUA23_27900).
D-Glyceraldehyde 3-phosphate <=> Glycerone phosphate (R01015, EC 5.3.1.1). Catalysed by triosephosphate isomerase (TIM): tpiA (KUA23_25685).
D-Glyceraldehyde 3-phosphate <=> 3-Phospho-D-glyceroyl phosphate. D-Glyceraldehyde 3-phosphate + Orthophosphate + NAD+ <=> 3-Phospho-D-glyceroyl phosphate + NADH + H+ (R01061, EC 1.2.1.12). Catalysed by glyceraldehyde 3-phosphate dehydrogenase (phosphorylating): KUA23_07935.
D-Glyceraldehyde 3-phosphate + D-Fructose 6-phosphate <=> D-Erythrose 4-phosphate + D-Xylulose 5-phosphate. D-Fructose 6-phosphate + D-Glyceraldehyde 3-phosphate <=> D-Erythrose 4-phosphate + D-Xylulose 5-phosphate (R01067, EC 2.2.1.1). Catalysed by transketolase: KUA23_17560.
D-Glyceraldehyde 3-phosphate + Sedoheptulose 7-phosphate <=> D-Xylulose 5-phosphate + D-Ribose 5-phosphate. Sedoheptulose 7-phosphate + D-Glyceraldehyde 3-phosphate <=> D-Ribose 5-phosphate + D-Xylulose 5-phosphate (R01641, EC 2.2.1.1). Catalysed by transketolase: KUA23_17560.
D-Ribose 5-phosphate <=> 5-Phospho-alpha-D-ribose 1-diphosphate. ATP + D-Ribose 5-phosphate <=> AMP + 5-Phospho-alpha-D-ribose 1-diphosphate (R01049, EC 2.7.6.1). Catalysed by ribose-phosphate pyrophosphokinase: KUA23_03875.
D-Ribose 5-phosphate <=> D-Ribulose 5-phosphate (R01056, EC 5.3.1.6). Catalysed by ribose 5-phosphate isomerase A: rpiA (KUA23_28495); ribose 5-phosphate isomerase B: rpiB (KUA23_18455).
2-Oxoadipate <=> Glutaryl-CoA. 2-Oxoadipate + CoA + NAD+ <=> Glutaryl-CoA + CO2 + NADH + H+ (R01933, EC 1.2.1.-). Catalysed by dihydrolipoyl dehydrogenase: lpdA; 2-oxoglutarate dehydrogenase E2 component (dihydrolipoamide succinyltransferase): odhB.
Glutaryl-CoA <=> Crotonoyl-CoA. Glutaryl-CoA + Electron-transferring flavoprotein <=> Crotonoyl-CoA + Reduced electron-transferring flavoprotein + CO2 (R02488, EC 1.3.8.6). Catalysed by glutaryl-CoA dehydrogenase: KUA23_00570.
Indole <=> L-Tryptophan. L-Serine + Indole <=> L-Tryptophan + H2O (R00674, EC 4.2.1.20). Catalysed by tryptophan synthase alpha chain: trpA; tryptophan synthase beta chain: trpB.
Urea <=> Urea-1-carboxylate. ATP + Urea + HCO3- <=> ADP + Orthophosphate + Urea-1-carboxylate (R00774, EC 6.3.4.6). Catalysed by urea/guanidine carboxylase: KUA23_23500.
L-Arginine <=> L-Citrulline. L-Arginine + H2O <=> L-Citrulline + Ammonia (R00552, EC 3.5.3.6). Catalysed by arginine deiminase: arcA (KUA23_24000).
L-Arginine <=> Agmatine. L-Arginine <=> Agmatine + CO2 (R00566, EC 4.1.1.19). Catalysed by arginine decarboxylase: KUA23_12390; arginine decarboxylase: speA (KUA23_03270).
Agmatine <=> N-Carbamoylputrescine. Agmatine + H2O <=> N-Carbamoylputrescine + Ammonia (R01416, EC 3.5.3.12). Catalysed by agmatine deiminase: aguA (KUA23_01405).
Isocitrate <=> Oxalosuccinate. Isocitrate + NADP+ <=> Oxalosuccinate + NADPH + H+ (R01899, EC 1.1.1.42). Catalysed by isocitrate dehydrogenase: icd (KUA23_17970).
Oxalosuccinate <=> 2-Oxoglutarate. Oxalosuccinate <=> 2-Oxoglutarate + CO2 (R00268, EC 1.1.1.42). Catalysed by isocitrate dehydrogenase: icd.
(S)-Malate <=> Oxaloacetate. (S)-Malate + Quinone <=> Oxaloacetate + Hydroquinone (R00361, EC 1.1.5.4). Catalysed by malate dehydrogenase (quinone): mqo (KUA23_04755), mqo (KUA23_08340).
(S)-Malate <=> Fumarate. (S)-Malate <=> Fumarate + H2O (R01082, EC 4.2.1.2). Catalysed by fumarate hydratase, class I: KUA23_24305; fumarate hydratase, class II: KUA23_04605, KUA23_11500, KUA23_21035.
D-Glucose 1-phosphate <=> alpha-D-Glucose 6-phosphate (R00959, EC 5.4.2.2). Catalysed by phosphoglucomutase: pgm (KUA23_14830).
alpha-D-Glucose 6-phosphate <=> beta-D-Glucose 6-phosphate (R02739, EC 5.3.1.9). Catalysed by glucose-6-phosphate isomerase: pgi (KUA23_25605).
beta-D-Glucose 6-phosphate <=> D-Glucono-1,5-lactone 6-phosphate. beta-D-Glucose 6-phosphate + NADP+ <=> D-Glucono-1,5-lactone 6-phosphate + NADPH + H+ (R02736, EC 1.1.1.363, 1.1.1.49). Catalysed by glucose-6-phosphate 1-dehydrogenase: zwf (KUA23_12605), zwf (KUA23_23780).
D-Glucono-1,5-lactone 6-phosphate <=> 6-Phospho-D-gluconate. D-Glucono-1,5-lactone 6-phosphate + H2O <=> 6-Phospho-D-gluconate (R02035, EC 3.1.1.31). Catalysed by 6-phosphogluconolactonase: pgl (KUA23_23775); 6-phosphogluconolactonase: KUA23_16720.
6-Phospho-D-gluconate <=> D-Ribulose 5-phosphate. 6-Phospho-D-gluconate + NADP+ <=> D-Ribulose 5-phosphate + CO2 + NADPH + H+ (R01528, EC 1.1.1.44). Catalysed by 6-phosphogluconate dehydrogenase: gnd (KUA23_12600).
6-Phospho-D-gluconate <=> D-Ribulose 5-phosphate. 6-Phospho-D-gluconate + NAD+ <=> D-Ribulose 5-phosphate + CO2 + NADH + H+ (R10221, EC 1.1.1.343). Catalysed by 6-phosphogluconate dehydrogenase: gnd.
beta-D-Glucose 6-phosphate <=> D-Glucono-1,5-lactone 6-phosphate. beta-D-Glucose 6-phosphate + NAD+ <=> D-Glucono-1,5-lactone 6-phosphate + NADH + H+ (R10907, EC 1.1.1.363). Catalysed by glucose-6-phosphate 1-dehydrogenase: zwf.
alpha-D-Glucose 6-phosphate <=> beta-D-Fructose 6-phosphate (R02740, EC 5.3.1.9). Catalysed by glucose-6-phosphate isomerase: pgi.
alpha-D-Glucose 6-phosphate <=> D-Fructose 6-phosphate (R13199, EC 5.3.1.9). Catalysed by glucose-6-phosphate isomerase: pgi.
D-Glucose 1-phosphate <=> D-Glucose 6-phosphate (R08639, EC 5.4.2.2). Catalysed by phosphoglucomutase: pgm.
D-Glucose 6-phosphate <=> D-Glucose. ATP + D-Glucose <=> ADP + D-Glucose 6-phosphate (R00299, EC 2.7.1.2). Catalysed by glucokinase: KUA23_24355.
D-Glucose 6-phosphate <=> D-Fructose 6-phosphate (R00771, EC 5.3.1.9). Catalysed by glucose-6-phosphate isomerase: pgi.
1D-myo-Inositol 3-phosphate <=> myo-Inositol. 1D-myo-Inositol 3-phosphate + H2O <=> myo-Inositol + Orthophosphate (R01187, EC 3.1.3.25). Catalysed by myo-inositol-1(or 4)-monophosphatase: suhB (KUA23_24880).
Starch <=> D-Glucose 1-phosphate. Starch + Orthophosphate <=> Amylose + D-Glucose 1-phosphate (R02111, EC 2.4.1.1). Catalysed by glycogen phosphorylase: KUA23_01755; 4-alpha-glucanotransferase: malQ (KUA23_16085).
Starch <=> Maltose + Dextrin. Starch <=> Dextrin + Maltose (R02112, EC 3.2.1.1). Catalysed by maltose alpha-D-glucosyltransferase / alpha-amylase: treS (KUA23_12970).
Maltodextrin <=> Maltose. Maltodextrin + H2O <=> Maltose (R11262, EC 3.2.1.1). Catalysed by maltose alpha-D-glucosyltransferase / alpha-amylase: treS.
Succinate <=> Succinyl-CoA. ATP + Succinate + CoA <=> ADP + Orthophosphate + Succinyl-CoA (R00405, EC 6.2.1.5). Catalysed by succinyl-CoA synthetase alpha subunit: sucD (KUA23_09425); succinyl-CoA synthetase beta subunit: sucC (KUA23_09420).
Succinate <=> Fumarate. Quinone + Succinate <=> Hydroquinone + Fumarate (R02164, EC 1.3.5.1). Catalysed by succinate dehydrogenase flavoprotein subunit: sdhA (KUA23_09395); succinate dehydrogenase iron-sulfur subunit: KUA23_09400; succinate dehydrogenase cytochrome b subunit: sdhC (KUA23_09385); succinate dehydrogenase membrane anchor subunit: sdhD (KUA23_09390).
Succinate <=> Succinyl-CoA. Succinyl-CoA + Acetate <=> Acetyl-CoA + Succinate (R10343, EC 2.8.3.18). Catalysed by succinyl-CoA:acetate CoA-transferase: KUA23_00545.
L-Threonine <=> Glycine. L-Threonine <=> Glycine + Acetaldehyde (R00751, EC 4.1.2.48). Catalysed by threonine aldolase: ltaE (KUA23_23230), KUA23_27665.
L-Threonine <=> 2-Oxobutanoate. L-Threonine <=> 2-Oxobutanoate + Ammonia (R00996, EC 4.3.1.19). Catalysed by threonine dehydratase: ilvA.
beta-Citronellol <=> (R)-(+)-Citronellal. beta-Citronellol + NAD+ <=> (R)-(+)-Citronellal + NADH + H+ (R10125, EC 1.1.1.-). Catalysed by citronellol/citronellal dehydrogenase: KUA23_21400.
Fe-coproporphyrin III <=> Coproporphyrin III. Fe-coproporphyrin III + 2 H+ <=> Coproporphyrin III + Fe2+ (R11329, EC 4.99.1.9). Catalysed by protoporphyrin/coproporphyrin ferrochelatase: hemH.
Aminofructose 6-phosphate <=> Iminoerythrose 4-phosphate. Aminofructose 6-phosphate + D-Ribose 5-phosphate <=> Iminoerythrose 4-phosphate + Sedoheptulose 7-phosphate (R06590, EC 2.2.1.1). Catalysed by transketolase: KUA23_17560.
AMP <=> ADP. ATP + AMP <=> 2 ADP (R00127, EC 2.7.4.3). Catalysed by adenylate kinase: adk (KUA23_06280).
IMP <=> 1-(5'-Phosphoribosyl)-5-formamido-4-imidazolecarboxamide. IMP + H2O <=> 1-(5'-Phosphoribosyl)-5-formamido-4-imidazolecarboxamide (R01127, EC 3.5.4.10). Catalysed by phosphoribosylaminoimidazolecarboxamide formyltransferase / IMP cyclohydrolase: purH (KUA23_03205).
IMP <=> Xanthosine 5'-phosphate. IMP + NAD+ + H2O <=> Xanthosine 5'-phosphate + NADH + H+ (R01130, EC 1.1.1.205). Catalysed by IMP dehydrogenase: guaB (KUA23_24735).
Xanthosine 5'-phosphate <=> Xanthine. Xanthosine 5'-phosphate + Diphosphate <=> Xanthine + 5-Phospho-alpha-D-ribose 1-diphosphate (R02142, EC 2.4.2.22, 2.4.2.8). Catalysed by hypoxanthine phosphoribosyltransferase: KUA23_04735; xanthine phosphoribosyltransferase: KUA23_29175.
Xanthosine 5'-phosphate <=> Xanthosine. Xanthosine 5'-phosphate + H2O <=> Xanthosine + Orthophosphate (R02719, EC 3.1.3.5). Catalysed by 5'-nucleotidase: KUA23_08890; 5'/3'-nucleotidase: surE (KUA23_06570).
Xanthosine <=> Xanthine. Xanthosine + H2O <=> Xanthine + D-Ribose (R02143, EC 3.2.2.1). Catalysed by purine nucleosidase: KUA23_13440.
Xanthosine <=> Xanthine. Xanthosine + Orthophosphate <=> Xanthine + alpha-D-Ribose 1-phosphate (R02297, EC 2.4.2.1). Catalysed by purine/pyrimidine-nucleoside phosphorylase: KUA23_21430.
L-Asparagine <=> L-Aspartate. L-Asparagine + H2O <=> L-Aspartate + Ammonia (R00485, EC 3.5.1.1, 3.5.1.38). Catalysed by L-asparaginase: KUA23_29640; glutamin-(asparagin-)ase: KUA23_20155.
Sulfate <=> Adenylyl sulfate. ATP + Sulfate <=> Diphosphate + Adenylyl sulfate (R00529, EC 2.7.7.4). Catalysed by bifunctional enzyme CysN/CysC: cysN (KUA23_04020); sulfate adenylyltransferase subunit 2: cysD (KUA23_04015).
L-Asparagine <=> L-Aspartate. ATP + L-Aspartate + L-Glutamine + H2O <=> AMP + Diphosphate + L-Asparagine + L-Glutamate (R00578, EC 6.3.5.4). Catalysed by asparagine synthase (glutamine-hydrolysing): asnB (KUA23_11300), asnB (KUA23_18635), KUA23_21065.
N-Acetylornithine <=> L-Ornithine. N-Acetylornithine + H2O <=> Acetate + L-Ornithine (R00669, EC 3.5.1.16). Catalysed by acetylornithine deacetylase: argE (KUA23_17290), argE (KUA23_20705), argE (KUA23_28690).
Ethanol <=> Acetaldehyde. Ethanol + NADP+ <=> Acetaldehyde + NADPH + H+ (R00746, EC 1.1.1.2). Catalysed by alcohol dehydrogenase (NADP+): KUA23_22785.
Ethanol <=> Acetaldehyde. Ethanol + NAD+ <=> Acetaldehyde + NADH + H+ (R00754, EC 1.1.1.1). Catalysed by S-(hydroxymethyl)glutathione dehydrogenase / alcohol dehydrogenase: KUA23_06550; alcohol dehydrogenase: yiaY (KUA23_07130).
5-Phosphoribosylamine <=> 5-Phospho-alpha-D-ribose 1-diphosphate. 5-Phosphoribosylamine + Diphosphate + L-Glutamate <=> L-Glutamine + 5-Phospho-alpha-D-ribose 1-diphosphate + H2O (R01072, EC 2.4.2.14). Catalysed by amidophosphoribosyltransferase: purF (KUA23_20280).
L-Leucine <=> 4-Methyl-2-oxopentanoate. L-Leucine + 2-Oxoglutarate <=> 4-Methyl-2-oxopentanoate + L-Glutamate (R01090, EC 2.6.1.42). Catalysed by branched-chain amino acid aminotransferase: KUA23_19595.
Butanoyl-CoA <=> Crotonoyl-CoA. Butanoyl-CoA + NAD+ <=> Crotonoyl-CoA + NADH + H+ (R01171, EC 1.3.1.44). Catalysed by enoyl-[acyl-carrier protein] reductase / trans-2-enoyl-CoA reductase (NAD+): fabV (KUA23_08390).
Butanoyl-CoA <=> Crotonoyl-CoA. Butanoyl-CoA + FAD <=> FADH2 + Crotonoyl-CoA (R01175, EC 1.3.8.1, 1.3.8.7). Catalysed by butyryl-CoA dehydrogenase: KUA23_15385; acyl-CoA dehydrogenase: KUA23_18875, KUA23_19150.
beta-D-Glucose <=> beta-D-Glucose 6-phosphate. ATP + beta-D-Glucose <=> ADP + beta-D-Glucose 6-phosphate (R01600, EC 2.7.1.2). Catalysed by glucokinase: KUA23_24355.
alpha-D-Glucose <=> alpha-D-Glucose 6-phosphate. ATP + alpha-D-Glucose <=> ADP + alpha-D-Glucose 6-phosphate (R01786, EC 2.7.1.2). Catalysed by glucokinase: KUA23_24355.
(S)-3-Hydroxybutanoyl-CoA <=> Acetoacetyl-CoA. (S)-3-Hydroxybutanoyl-CoA + NAD+ <=> Acetoacetyl-CoA + NADH + H+ (R01975, EC 1.1.1.35). Catalysed by 3-hydroxyacyl-CoA dehydrogenase / enoyl-CoA hydratase / 3-hydroxybutyryl-CoA epimerase: KUA23_22690; 3-hydroxyacyl-CoA dehydrogenase / enoyl-CoA hydratase / 3-hydroxybutyryl-CoA epimerase / enoyl-CoA isomerase: fadB (KUA23_07870).
N-Acetylornithine <=> N-Acetyl-L-glutamate 5-semialdehyde. N-Acetylornithine + 2-Oxoglutarate <=> N-Acetyl-L-glutamate 5-semialdehyde + L-Glutamate (R02283, EC 2.6.1.11). Catalysed by acetylornithine/N-succinyldiaminopimelate aminotransferase: KUA23_08405, KUA23_27420.
Prunasin <=> Mandelonitrile. Prunasin + H2O <=> Mandelonitrile + D-Glucose (R02558, EC 3.2.1.21). Catalysed by beta-glucosidase: bglX.
(R,R)-Butane-2,3-diol <=> (R)-Acetoin. (R,R)-Butane-2,3-diol + NAD+ <=> (R)-Acetoin + NADH + H+ (R02946, EC 1.1.1.4). Catalysed by meso-butanediol dehydrogenase / (S,S)-butanediol dehydrogenase / diacetyl reductase: KUA23_11950.
Prunasin <=> Amygdalin. Prunasin + D-Glucose <=> Amygdalin + H2O (R02985, EC 3.2.1.21). Catalysed by beta-glucosidase: bglX.
(S)-3-Hydroxybutanoyl-CoA <=> Crotonoyl-CoA. (S)-3-Hydroxybutanoyl-CoA <=> Crotonoyl-CoA + H2O (R03026, EC 4.2.1.17). Catalysed by enoyl-CoA hydratase: KUA23_15380, KUA23_20975; 3-hydroxyacyl-CoA dehydrogenase / enoyl-CoA hydratase / 3-hydroxybutyryl-CoA epimerase: KUA23_22690; 3-hydroxyacyl-CoA dehydrogenase / enoyl-CoA hydratase / 3-hydroxybutyryl-CoA epimerase / enoyl-CoA isomerase: fadB.
(S)-2-Methylbutanoyl-CoA <=> 2-Methylbut-2-enoyl-CoA. (S)-2-Methylbutanoyl-CoA + Acceptor <=> 2-Methylbut-2-enoyl-CoA + Reduced acceptor (R03172, EC 1.3.8.1, 1.3.8.7). Catalysed by butyryl-CoA dehydrogenase: KUA23_15385; acyl-CoA dehydrogenase: KUA23_18875, KUA23_19150.
Links (S)-2-Methylbutanoyl-CoA and CoA. (S)-2-Methylbutanoyl-CoA + Enzyme N6-(dihydrolipoyl)lysine <=> CoA + [Dihydrolipoyllysine-residue (2-methylpropanoyl)transferase] S-(2-methylbutanoyl)dihydrolipoyllysine (R03174, EC 2.3.1.168). Catalysed by 2-oxoisovalerate dehydrogenase E2 component (dihydrolipoyl transacylase): KUA23_19585.
(S,S)-Butane-2,3-diol <=> (S)-Acetoin. (S,S)-Butane-2,3-diol + NAD+ <=> (S)-Acetoin + NADH + H+ (R03707, EC 1.1.1.76). Catalysed by meso-butanediol dehydrogenase / (S,S)-butanediol dehydrogenase / diacetyl reductase: KUA23_11950.
5-Phosphoribosylamine <=> 5'-Phosphoribosylglycinamide. ATP + 5-Phosphoribosylamine + Glycine <=> ADP + Orthophosphate + 5'-Phosphoribosylglycinamide (R04144, EC 6.3.4.13). Catalysed by phosphoribosylamine---glycine ligase: purD (KUA23_03200).
5'-Phosphoribosylglycinamide <=> 5'-Phosphoribosyl-N-formylglycinamide. 10-Formyltetrahydrofolate + 5'-Phosphoribosylglycinamide <=> Tetrahydrofolate + 5'-Phosphoribosyl-N-formylglycinamide (R04325, EC 2.1.2.2). Catalysed by phosphoribosylglycinamide formyltransferase 1: purN (KUA23_21935).
5'-Phosphoribosyl-N-formylglycinamide <=> 2-(Formamido)-N1-(5'-phosphoribosyl)acetamidine. ATP + 5'-Phosphoribosyl-N-formylglycinamide + L-Glutamine + H2O <=> ADP + Orthophosphate + 2-(Formamido)-N1-(5'-phosphoribosyl)acetamidine + L-Glutamate (R04463, EC 6.3.5.3). Catalysed by phosphoribosylformylglycinamidine synthase: purL (KUA23_24680).
2-(Formamido)-N1-(5'-phosphoribosyl)acetamidine <=> Aminoimidazole ribotide. ATP + 2-(Formamido)-N1-(5'-phosphoribosyl)acetamidine <=> ADP + Orthophosphate + Aminoimidazole ribotide (R04208, EC 6.3.3.1). Catalysed by phosphoribosylformylglycinamidine cyclo-ligase: purM (KUA23_21930).
Aminoimidazole ribotide <=> 5-Carboxyamino-1-(5-phospho-D-ribosyl)imidazole. ATP + Aminoimidazole ribotide + HCO3- <=> ADP + Orthophosphate + 5-Carboxyamino-1-(5-phospho-D-ribosyl)imidazole (R07404, EC 6.3.4.18). Catalysed by 5-(carboxyamino)imidazole ribonucleotide synthase: KUA23_29615.
5-Carboxyamino-1-(5-phospho-D-ribosyl)imidazole <=> 1-(5-Phospho-D-ribosyl)-5-amino-4-imidazolecarboxylate (R07405, EC 5.4.99.18). Catalysed by 5-(carboxyamino)imidazole ribonucleotide mutase: purE (KUA23_29620).
1-(5-Phospho-D-ribosyl)-5-amino-4-imidazolecarboxylate <=> 1-(5'-Phosphoribosyl)-5-amino-4-(N-succinocarboxamide)-imidazole. ATP + 1-(5-Phospho-D-ribosyl)-5-amino-4-imidazolecarboxylate + L-Aspartate <=> ADP + Orthophosphate + 1-(5'-Phosphoribosyl)-5-amino-4-(N-succinocarboxamide)-imidazole (R04591, EC 6.3.2.6). Catalysed by phosphoribosylaminoimidazole-succinocarboxamide synthase: purC (KUA23_07420).
1-(5'-Phosphoribosyl)-5-amino-4-(N-succinocarboxamide)-imidazole <=> 1-(5'-Phosphoribosyl)-5-amino-4-imidazolecarboxamide. 1-(5'-Phosphoribosyl)-5-amino-4-(N-succinocarboxamide)-imidazole <=> Fumarate + 1-(5'-Phosphoribosyl)-5-amino-4-imidazolecarboxamide (R04559, EC 4.3.2.2). Catalysed by adenylosuccinate lyase: purB (KUA23_17995).
1-(5'-Phosphoribosyl)-5-amino-4-imidazolecarboxamide <=> 1-(5'-Phosphoribosyl)-5-formamido-4-imidazolecarboxamide. 10-Formyltetrahydrofolate + 1-(5'-Phosphoribosyl)-5-amino-4-imidazolecarboxamide <=> Tetrahydrofolate + 1-(5'-Phosphoribosyl)-5-formamido-4-imidazolecarboxamide (R04560, EC 2.1.2.3). Catalysed by phosphoribosylaminoimidazolecarboxamide formyltransferase / IMP cyclohydrolase: purH.
5'-Phosphoribosylglycinamide <=> 5'-Phosphoribosyl-N-formylglycinamide. Formate + ATP + 5'-Phosphoribosylglycinamide <=> ADP + Orthophosphate + 5'-Phosphoribosyl-N-formylglycinamide (R06974, EC 6.3.1.21). Catalysed by phosphoribosylglycinamide formyltransferase 2: purT (KUA23_24615).
(2S,3S)-3-Hydroxy-2-methylbutanoyl-CoA <=> 2-Methylacetoacetyl-CoA. (2S,3S)-3-Hydroxy-2-methylbutanoyl-CoA + NAD+ <=> 2-Methylacetoacetyl-CoA + NADH + H+ (R04203, EC 1.1.1.35). Catalysed by 3-hydroxyacyl-CoA dehydrogenase / enoyl-CoA hydratase / 3-hydroxybutyryl-CoA epimerase: KUA23_22690; 3-hydroxyacyl-CoA dehydrogenase / enoyl-CoA hydratase / 3-hydroxybutyryl-CoA epimerase / enoyl-CoA isomerase: fadB.
(2S,3S)-3-Hydroxy-2-methylbutanoyl-CoA <=> 2-Methylbut-2-enoyl-CoA. (2S,3S)-3-Hydroxy-2-methylbutanoyl-CoA <=> 2-Methylbut-2-enoyl-CoA + H2O (R04204, EC 4.2.1.17). Catalysed by enoyl-CoA hydratase: KUA23_15380, KUA23_20975; 3-hydroxyacyl-CoA dehydrogenase / enoyl-CoA hydratase / 3-hydroxybutyryl-CoA epimerase: KUA23_22690; 3-hydroxyacyl-CoA dehydrogenase / enoyl-CoA hydratase / 3-hydroxybutyryl-CoA epimerase / enoyl-CoA isomerase: fadB.
2-Octaprenyl-6-methoxy-1,4-benzoquinone <=> 2-Octaprenyl-3-methyl-6-methoxy-1,4-benzoquinone. 2-Octaprenyl-6-methoxy-1,4-benzoquinone + S-Adenosyl-L-methionine <=> 2-Octaprenyl-3-methyl-6-methoxy-1,4-benzoquinone + S-Adenosyl-L-homocysteine (R04990). Catalysed by demethylmenaquinone methyltransferase / 2-methoxy-6-polyprenyl-1,4-benzoquinol methylase: ubiE.
Ethanol <=> Acetaldehyde. Ethanol + 2 Ferricytochrome c <=> 2 Ferrocytochrome c + Acetaldehyde + 2 H+ (R05198, EC 1.1.2.8). Catalysed by alcohol dehydrogenase (cytochrome c): exaA (KUA23_10605).
2-Octaprenyl-3-methyl-5-hydroxy-6-methoxy-1,4-benzoquinone <=> Ubiquinone-8. 2-Octaprenyl-3-methyl-5-hydroxy-6-methoxy-1,4-benzoquinone + S-Adenosyl-L-methionine <=> Ubiquinone-8 + S-Adenosyl-L-homocysteine (R05614, EC 2.1.1.64). Catalysed by 2-polyprenyl-6-hydroxyphenyl methylase / 3-demethylubiquinone-9 3-methyltransferase: ubiG.
Ethanol <=> Acetaldehyde. Ethanol + Ubiquinone <=> Acetaldehyde + Ubiquinol (R09479, EC 1.1.5.5). Catalysed by alcohol dehydrogenase (quinone), cytochrome c subunit: KUA23_00265, KUA23_18570.
meso-2,3-Butanediol <=> (R)-Acetoin. meso-2,3-Butanediol + NAD+ <=> (R)-Acetoin + NADH + H+ (R10505, EC 1.1.1.-). Catalysed by meso-butanediol dehydrogenase / (S,S)-butanediol dehydrogenase / diacetyl reductase: KUA23_11950.
Tabtoxinine-beta-lactam <=> N1-Acetyl-tabtoxinine-beta-lactam. Acetyl-CoA + Tabtoxinine-beta-lactam <=> CoA + N1-Acetyl-tabtoxinine-beta-lactam (R10893, EC 2.3.1.-). Catalysed by acetyltransferase: KUA23_03060.
UDP-glucose <=> D-Glucose 1-phosphate. UTP + D-Glucose 1-phosphate <=> Diphosphate + UDP-glucose (R00289, EC 2.7.7.9). Catalysed by UTP--glucose-1-phosphate uridylyltransferase: galU (KUA23_15605).
D-Fructose <=> D-Fructose 6-phosphate. ATP + D-Fructose <=> ADP + D-Fructose 6-phosphate (R00760, EC 2.7.1.4). Catalysed by fructokinase: KUA23_12850.
Enzyme N6-(dihydrolipoyl)lysine + NAD+ <=> Enzyme N6-(lipoyl)lysine + NADH + H+ (R07618, EC 1.8.1.4). Catalysed by dihydrolipoyl dehydrogenase: lpdA.

## Other genes on the map
glpE (KUA23_27290): thiosulfate sulfurtransferase [K02439; EC 2.8.1.1]
plsX (KUA23_22920): phosphate acyltransferase PlsX [K03621; EC 2.3.1.274]

The pathway described above: Biosynthesis of secondary metabolites - Pseudomonas pergaminensis
KEGG pathway ppeg01110

## Modules complete in this genome
Valine/isoleucine biosynthesis, pyruvate => valine / 2-oxobutanoate => isoleucine (M00019)
Cysteine biosynthesis, serine => cysteine (M00021)
Shikimate pathway, phosphoenolpyruvate + erythrose-4P => chorismate (M00022)
Tryptophan biosynthesis, chorismate => tryptophan (M00023)
Phenylalanine biosynthesis, chorismate => phenylpyruvate => phenylalanine (M00024)
Riboflavin biosynthesis, plants and bacteria, GTP => riboflavin/FMN/FAD (M00125)
Histidine biosynthesis, PRPP => histidine (M00026)
Ubiquinone biosynthesis, prokaryotes, chorismate (+ polyprenyl-PP) => ubiquinol (M00117)
Threonine biosynthesis, aspartate => homoserine => threonine (M00018)
Heme biosynthesis, plants and bacteria, glutamate => heme (M00121)
Leucine biosynthesis, 2-oxoisovalerate => 2-oxoisocaproate (M00432)
Siroheme biosynthesis, glutamyl-tRNA => siroheme (M00846)
dTDP-L-Rha biosynthesis, Glc-1P => dTDP-L-Rha (M00793)
